Reactions with no subsystem in an organism or community that the file does not name (part 2 of 106)
Subsystem of modelKMX_Glucoseoxidase (edkerk/pcSecYeastSpecies), a genome-scale metabolic model of an organism or community that the file does not name. It holds 17130 reactions and 738 genes.

214. (S)-3-Hydroxytetradecanoyl-CoA hydro-lyase
   (S)-3-hydroxytetradecanoyl-CoA -> H2O + trans-tetradec-2-enoyl-CoA  (mitochondrion)
   Genes: KLMA_70426

215. trans-Tetradec-2-enoyl-CoA reductase
   H+ + NADPH + trans-tetradec-2-enoyl-CoA -> NADP(+) + myristoyl-CoA  (mitochondrion)
   Genes: KLMA_60271

216. (5Z,13E)-(15S)-9alpha,11alpha,15-trihydroxyprosta-5,13-dienoate:NADP+ 9-oxidoreductase;
   NADP(+) + prostaglandin F2alpha -> H+ + NADPH + prostaglandin E2  (mitochondrion)
   Genes: KLMA_10783

217. (S)-1-pyrroline-5-carboxylate:NADP+ oxidoreductase
   2 H2O + NADP(+) + (S)-1-pyrroline-5-carboxylate -> H+ + NADPH + L-glutamate  (mitochondrion)
   Genes: KLMA_30424

218. Succinate-semialdehyde:NADP+ oxidoreductase
   H2O + NADP(+) + succinic semialdehyde -> 2 H+ + NADPH + succinate  (mitochondrion)
   Genes: KLMA_30136

219. Succinate:CoA ligase (ADP-forming)
   CoA + ATP + succinate -> ADP + phosphate + succinyl-CoA  (mitochondrion)
   Genes: KLMA_10336 and KLMA_20568

220. Succinate:CoA ligase (IDP-forming)
   phosphate + succinyl-CoA + IDP -> CoA + succinate + ITP  (mitochondrion)
   Genes: KLMA_10336 and KLMA_20568

221. Succinate:CoA ligase (GDP-forming)
   CoA + succinate + GTP -> H+ + phosphate + succinyl-CoA + GDP  (mitochondrion)
   Genes: KLMA_10336 and KLMA_20568

222. succinyl-CoA:glycine C-succinyltransferase (decarboxylating)
   H+ + succinyl-CoA + L-glycine -> CO2 + CoA + 5-aminolevulinate  (mitochondrion)
   Genes: KLMA_30530

223. 5-aminolevulinate hydro-lyase (adding 5-aminolevulinate and cyclizing; porphobilinogen-forming)
   2 5-aminolevulinate -> 2 H+ + 2 H2O + porphobilinogen  (mitochondrion)
   Genes: KLMA_20290

224. porphobilinogen:(4-[2-carboxyethyl]-3-[carboxymethyl]pyrrol-2-yl)methyltransferase (hydrolysing);
   4 H+ + H2O + 4 porphobilinogen -> 4 ammonium + preuroporphyrinogen  (mitochondrion)
   Genes: KLMA_30526

225. Hydroxymethylbilane hydro-lyase(cyclizing)
   preuroporphyrinogen -> H2O + uroporphyrinogen III  (mitochondrion)
   Genes: KLMA_10316

226. Hydroxymethylbilane hydro-lyase(cyclizing)
   H2O + uroporphyrinogen III -> preuroporphyrinogen  (mitochondrion)
   Genes: KLMA_10316

227. S-adenosyl-L-methionine:uroporphyrin-III C-methyltransferase
   uroporphyrinogen III + 2 S-adenosyl-L-methionine -> 2 H+ + precorrin-2 + 2 S-adenosyl-L-homocysteine  (mitochondrion)
   Genes: KLMA_30250

228. 2-polyprenyl-6-hydroxyphenol[m]+S-adenosyl-L-methionine[m]<=>2-polyprenyl-6-methoxyphenol[m]+S-adenosyl-L-homocysteine[m]
   H+ + S-adenosyl-L-homocysteine + 2-polyprenyl-6-methoxyphenol -> S-adenosyl-L-methionine + 2-polyprenyl-6-hydroxyphenol  (mitochondrion)
   Genes: KLMA_10163

229. 2-polyprenyl-6-hydroxyphenol[m]+S-adenosyl-L-methionine[m]<=>2-polyprenyl-6-methoxyphenol[m]+S-adenosyl-L-homocysteine[m]
   S-adenosyl-L-methionine + 2-polyprenyl-6-hydroxyphenol -> H+ + S-adenosyl-L-homocysteine + 2-polyprenyl-6-methoxyphenol  (mitochondrion)
   Genes: KLMA_10163

230. 2-polyprenyl-6-methoxyphenol[m]+oxygen[m] => 2-polyprenyl-6-methoxy-1,4-benzoquinone[m]+H2O[m]
   oxygen + 2-polyprenyl-6-methoxyphenol -> H2O + 2-polyprenyl-6-methoxy-1,4-benzoquinone  (mitochondrion)
   Genes: KLMA_10125

231. 2-polyprenyl-6-methoxy-1,4-benzoquinone[m]+S-adenosyl-L-methionine[m] => 2-polyprenyl-3-methyl-6-methoxy-1,4-benzoquinone[m]+S-adenosyl-L-homocysteine[m]
   S-adenosyl-L-methionine + 2-polyprenyl-6-methoxy-1,4-benzoquinone -> H+ + S-adenosyl-L-homocysteine + 2-polyprenyl-3-methyl-6-methoxy-1,4-benzoquinone  (mitochondrion)
   Genes: KLMA_10581

232. 2-polyprenyl-3-methyl-6-methoxy-1,4-benzoquinone[m]+H+[m]+NADPH[m]+oxygen[m] => 2-polyprenyl-3-methyl-5-hydroxy-6-methoxy-1,4-benzoquinone[m]+H2O[m]+NADP(+)[m]
   H+ + NADPH + oxygen + 2-polyprenyl-3-methyl-6-methoxy-1,4-benzoquinone -> H2O + NADP(+) + 2-polyprenyl-3-methyl-5-hydroxy-6-methoxy-1,4-benzoquinone  (mitochondrion)
   Genes: KLMA_20608

233. Succinate-semialdehyde:NADP+ oxidoreductase
   H2O + NADP(+) + succinic semialdehyde -> 2 H+ + NADPH + succinate  (mitochondrion)
   Genes: KLMA_60125

234. Succinate:CoA ligase (IDP-forming)
   CoA + succinate + ITP -> phosphate + succinyl-CoA + IDP  (mitochondrion)
   Genes: KLMA_10336 and KLMA_20568

235. Succinate:ubiquinone oxidoreductase
   succinate + ubiquinone-6 -> fumarate + ubiquinol-6  (mitochondrion)
   Genes: KLMA_80408 and KLMA_20466 and KLMA_50550 and KLMA_30124

236. (S)-malate hydro-lyase (fumarate-forming)
   H2O + fumarate -> (S)-malate  (mitochondrion)
   Genes: KLMA_80028

237. (S)-malate:NAD+ oxidoreductase
   NAD + (S)-malate -> H+ + NADH + oxaloacetate  (mitochondrion)
   Genes: KLMA_60167

238. (S)-malate:NAD+ oxidoreductase
   H+ + NADH + oxaloacetate -> NAD + (S)-malate  (mitochondrion)
   Genes: KLMA_60167

239. (S)-malate:NAD+ oxidoreductase
   NAD + (S)-malate -> H+ + NADH + oxaloacetate  (mitochondrion)
   Genes: KLMA_40391

240. (S)-malate:NAD+ oxidoreductase
   H+ + NADH + oxaloacetate -> NAD + (S)-malate  (mitochondrion)
   Genes: KLMA_40391

241. (S)-malate:NAD+ oxidoreductase
   NAD + (S)-malate -> H+ + NADH + oxaloacetate  (mitochondrion)
   Genes: KLMA_40055

242. (S)-malate:NAD+ oxidoreductase
   H+ + NADH + oxaloacetate -> NAD + (S)-malate  (mitochondrion)
   Genes: KLMA_40055

243. (S)-malate hydro-lyase (fumarate-forming)
   (S)-malate -> H2O + fumarate  (mitochondrion)
   Genes: KLMA_80028

244. Succinate:ubiquinone oxidoreductase
   fumarate + ubiquinol-6 -> succinate + ubiquinone-6  (mitochondrion)
   Genes: KLMA_80408 and KLMA_20466 and KLMA_50550 and KLMA_30124

245. (S)-Dihydroorotate:oxygen oxidoreductase
   succinate + orotate -> fumarate + (S)-dihydroorotate  (mitochondrion)
   Genes: KLMA_30480

246. (S)-Dihydroorotate:oxygen oxidoreductase
   fumarate + (S)-dihydroorotate -> succinate + orotate  (mitochondrion)
   Genes: KLMA_30480

247. 3-fumarylpyruvate fumarylhydrolase
   H+ + pyruvate + fumarate -> H2O + 3-fumarylpyruvate  (mitochondrion)
   Genes: KLMA_20753

248. 3-fumarylpyruvate fumarylhydrolase
   H2O + 3-fumarylpyruvate -> H+ + pyruvate + fumarate  (mitochondrion)
   Genes: KLMA_20753

249. (S)-2-Acetolactate pyruvate-lyase (carboxylating)
   2-(alpha-hydroxyethyl)thiamine diphosphate + 2 H+ + pyruvate -> TDP + (S)-2-acetolactate  (mitochondrion)
   Genes: KLMA_30105

250. (S)-2-Acetolactate pyruvate-lyase (carboxylating)
   2-(alpha-hydroxyethyl)thiamine diphosphate + 2 H+ + pyruvate -> TDP + (S)-2-acetolactate  (mitochondrion)
   Genes: KLMA_30148

251. pyruvate:pyruvate acetaldehydetransferase (decarboxylating);
   H+ + 2 pyruvate -> CO2 + 2-acetyllactic acid  (mitochondrion)
   Genes: KLMA_30105

252. pyruvate:pyruvate acetaldehydetransferase (decarboxylating);
   H+ + 2 pyruvate -> CO2 + 2-acetyllactic acid  (mitochondrion)
   Genes: KLMA_30148

253. pyruvate:[dihydrolipoyllysine-residue acetyltransferase]-lipoyllysine 2-oxidoreductase (decarboxylating, acceptor-acetylating)
   H+ + pyruvate + enzyme N6-(lipoyl)lysine -> CO2 + [dihydrolipoyllysine-residue acetyltransferase] S-acetyldihydrolipoyllysine  (mitochondrion)
   Genes: KLMA_20278 and KLMA_20172

254. pyruvate:NAD+ 2-oxidoreductase (CoA-acetylating);
   pyruvate + NAD + CoA -> CO2 + NADH + acetyl-CoA  (mitochondrion)
   Genes: KLMA_20278 and KLMA_20172

255. acetyl-CoA:oxaloacetate C-acetyltransferase (thioester-hydrolysing)
   H2O + acetyl-CoA + oxaloacetate -> H+ + CoA + citrate  (mitochondrion)
   Genes: KLMA_70444

256. acetyl-CoA:[acyl-carrier-protein] S-acetyltransferase
   acetyl-CoA + ACP1 -> CoA + acetyl-ACP  (mitochondrion)
   Genes: KLMA_40526

257. Acyl-[acyl-carrier-protein]:malonyl-[acyl-carrier-protein] C-acyltransferase (decarboxylating)
   acetyl-ACP + carboxyacetyl-ACP -> CO2 + ACP1 + acetoacetyl-[acp]  (mitochondrion)
   Genes: KLMA_70184

258. acetyl-CoA:[acyl-carrier-protein] S-acetyltransferase
   acetyl-CoA + ACP1 -> CoA + acetyl-ACP  (mitochondrion)
   Genes: KLMA_70219

259. Malonyl-CoA:[acyl-carrier-protein] S-malonyltransferase
   H+ + ACP1 + malonyl-CoA -> CoA + carboxyacetyl-ACP  (mitochondrion)
   Genes: KLMA_40526

260. Malonyl-CoA:[acyl-carrier-protein] S-malonyltransferase
   CoA + carboxyacetyl-ACP -> H+ + ACP1 + malonyl-CoA  (mitochondrion)
   Genes: KLMA_40526

261. Malonyl-CoA:[acyl-carrier-protein] S-malonyltransferase
   H+ + ACP1 + malonyl-CoA -> CoA + carboxyacetyl-ACP  (mitochondrion)
   Genes: KLMA_20796

262. Malonyl-CoA:[acyl-carrier-protein] S-malonyltransferase
   CoA + carboxyacetyl-ACP -> H+ + ACP1 + malonyl-CoA  (mitochondrion)
   Genes: KLMA_20796

263. malonyl-CoA[m]+palmitoyl-CoA[m]=>3-oxooctadecanoyl-CoA[m]+carbon dioxide[m]+coenzyme A[m]
   H+ + malonyl-CoA + palmitoyl-CoA -> CO2 + CoA + 3-oxooctadecanoyl-CoA  (mitochondrion)
   Genes: KLMA_10159

264. 3-oxooctadecanoyl-CoA[m]+H+[m]+NADPH[m]=>3-hydroxyoctadecanoyl-CoA[m]+NADP(+)[m]
   H+ + NADPH + 3-oxooctadecanoyl-CoA -> NADP(+) + 3-hydroxyoctadecanoyl-CoA  (mitochondrion)
   Genes: KLMA_30357

265. L-homoserine:NADP+ oxidoreductase
   NADP(+) + L-homoserine -> H+ + NADPH + L-aspartate 4-semialdehyde  (mitochondrion)
   Genes: KLMA_40491

266. L-Homoserine:NAD+ oxidoreductase
   H+ + NADH + L-aspartate 4-semialdehyde -> NAD + L-homoserine  (mitochondrion)
   Genes: KLMA_40491

267. L-Homoserine:NAD+ oxidoreductase
   NAD + L-homoserine -> H+ + NADH + L-aspartate 4-semialdehyde  (mitochondrion)
   Genes: KLMA_40491

268. L-homoserine:NADP+ oxidoreductase
   H+ + NADPH + L-aspartate 4-semialdehyde -> NADP(+) + L-homoserine  (mitochondrion)
   Genes: KLMA_40491

269. L-Proline:NADP+ 5-oxidoreductase
   NADP(+) + L-proline -> 2 H+ + NADPH + (S)-1-pyrroline-5-carboxylate  (mitochondrion)
   Genes: KLMA_60434

270. (S)-1-pyrroline-5-carboxylate:NAD+ oxidoreductase
   2 H2O + NAD + (S)-1-pyrroline-5-carboxylate -> H+ + NADH + L-glutamate  (mitochondrion)
   Genes: KLMA_30424

271. L-Proline:NADP+ 5-oxidoreductase
   2 H+ + NADPH + (S)-1-pyrroline-5-carboxylate -> NADP(+) + L-proline  (mitochondrion)
   Genes: KLMA_60434

272. L-1-Pyrroline-3-hydroxy-5-carboxylate:NADP+ oxidoreductase
   2 H2O + NADP(+) + 1-pyrroline-3-hydroxy-5-carboxylic acid -> NADPH + erythro-4-hydroxy-L-glutamic acid  (mitochondrion)
   Genes: KLMA_30424

273. L-erythro-4-Hydroxyglutamate:NAD+ oxidoreductase
   H+ + NADH + erythro-4-hydroxy-L-glutamic acid -> H2O + NAD + L-4-hydroxyglutamic semialdehyde  (mitochondrion)
   Genes: KLMA_30424

274. L-erythro-4-Hydroxyglutamate:NAD+ oxidoreductase
   H2O + NAD + L-4-hydroxyglutamic semialdehyde -> H+ + NADH + erythro-4-hydroxy-L-glutamic acid  (mitochondrion)
   Genes: KLMA_30424

275. L-erythro-4-Hydroxyglutamate:NAD+ oxidoreductase
   H+ + NADH + erythro-4-hydroxy-L-glutamic acid -> H2O + NAD + L-4-hydroxyglutamic semialdehyde  (mitochondrion)
   Genes: KLMA_50513

276. L-erythro-4-Hydroxyglutamate:NAD+ oxidoreductase
   H2O + NAD + L-4-hydroxyglutamic semialdehyde -> H+ + NADH + erythro-4-hydroxy-L-glutamic acid  (mitochondrion)
   Genes: KLMA_50513

277. L-1-Pyrroline-3-hydroxy-5-carboxylate:NAD+ oxidoreductase
   NADH + erythro-4-hydroxy-L-glutamic acid -> 2 H2O + NAD + 1-pyrroline-3-hydroxy-5-carboxylic acid  (mitochondrion)
   Genes: KLMA_30424

278. L-1-Pyrroline-3-hydroxy-5-carboxylate:NAD+ oxidoreductase
   2 H2O + NAD + 1-pyrroline-3-hydroxy-5-carboxylic acid -> NADH + erythro-4-hydroxy-L-glutamic acid  (mitochondrion)
   Genes: KLMA_30424

279. L-1-Pyrroline-3-hydroxy-5-carboxylate:NADP+ oxidoreductase
   NADPH + erythro-4-hydroxy-L-glutamic acid -> 2 H2O + NADP(+) + 1-pyrroline-3-hydroxy-5-carboxylic acid  (mitochondrion)
   Genes: KLMA_30424

280. 4-Hydroxyphenylacetaldehyde:NADP+ oxidoreductase
   H2O + NADP(+) + 4-hydroxyphenylacetaldehyde -> H+ + NADPH + 4-hydroxyphenylacetate  (mitochondrion)
   Genes: KLMA_20673

281. 4-Hydroxyphenylacetaldehyde:NAD+ oxidoreductase
   H+ + NADH + 4-hydroxyphenylacetate -> H2O + NAD + 4-hydroxyphenylacetaldehyde  (mitochondrion)
   Genes: KLMA_20673

282. 4-Hydroxyphenylacetaldehyde:NAD+ oxidoreductase
   H2O + NAD + 4-hydroxyphenylacetaldehyde -> H+ + NADH + 4-hydroxyphenylacetate  (mitochondrion)
   Genes: KLMA_20673

283. 4-Hydroxyphenylacetaldehyde:NAD+ oxidoreductase
   H+ + NADH + 4-hydroxyphenylacetate -> H2O + NAD + 4-hydroxyphenylacetaldehyde  (mitochondrion)
   Genes: KLMA_50012

284. 4-Hydroxyphenylacetaldehyde:NAD+ oxidoreductase
   H2O + NAD + 4-hydroxyphenylacetaldehyde -> H+ + NADH + 4-hydroxyphenylacetate  (mitochondrion)
   Genes: KLMA_50012

285. 4-Hydroxyphenylacetaldehyde:NAD+ oxidoreductase
   H+ + NADH + 4-hydroxyphenylacetate -> H2O + NAD + 4-hydroxyphenylacetaldehyde  (mitochondrion)
   Genes: KLMA_40404

286. 4-Hydroxyphenylacetaldehyde:NAD+ oxidoreductase
   H2O + NAD + 4-hydroxyphenylacetaldehyde -> H+ + NADH + 4-hydroxyphenylacetate  (mitochondrion)
   Genes: KLMA_40404

287. 4-Hydroxyphenylacetaldehyde:NAD+ oxidoreductase
   H+ + NADH + 4-hydroxyphenylacetate -> H2O + NAD + 4-hydroxyphenylacetaldehyde  (mitochondrion)
   Genes: KLMA_10742

288. 4-Hydroxyphenylacetaldehyde:NAD+ oxidoreductase
   H2O + NAD + 4-hydroxyphenylacetaldehyde -> H+ + NADH + 4-hydroxyphenylacetate  (mitochondrion)
   Genes: KLMA_10742

289. 4-Hydroxyphenylacetaldehyde:NAD+ oxidoreductase
   H+ + NADH + 4-hydroxyphenylacetate -> H2O + NAD + 4-hydroxyphenylacetaldehyde  (mitochondrion)
   Genes: KLMA_20672

290. 4-Hydroxyphenylacetaldehyde:NAD+ oxidoreductase
   H2O + NAD + 4-hydroxyphenylacetaldehyde -> H+ + NADH + 4-hydroxyphenylacetate  (mitochondrion)
   Genes: KLMA_20672

291. 4-Hydroxyphenylacetaldehyde:NADP+ oxidoreductase
   H+ + NADPH + 4-hydroxyphenylacetate -> H2O + NADP(+) + 4-hydroxyphenylacetaldehyde  (mitochondrion)
   Genes: KLMA_20673

292. 4-Hydroxyphenylacetaldehyde:NADP+ oxidoreductase
   H2O + NADP(+) + 4-hydroxyphenylacetaldehyde -> H+ + NADPH + 4-hydroxyphenylacetate  (mitochondrion)
   Genes: KLMA_50012

293. 4-Hydroxyphenylacetaldehyde:NADP+ oxidoreductase
   H+ + NADPH + 4-hydroxyphenylacetate -> H2O + NADP(+) + 4-hydroxyphenylacetaldehyde  (mitochondrion)
   Genes: KLMA_50012

294. 4-Hydroxyphenylacetaldehyde:NADP+ oxidoreductase
   H2O + NADP(+) + 4-hydroxyphenylacetaldehyde -> H+ + NADPH + 4-hydroxyphenylacetate  (mitochondrion)
   Genes: KLMA_40404

295. 4-Hydroxyphenylacetaldehyde:NADP+ oxidoreductase
   H+ + NADPH + 4-hydroxyphenylacetate -> H2O + NADP(+) + 4-hydroxyphenylacetaldehyde  (mitochondrion)
   Genes: KLMA_40404

296. 4-Hydroxyphenylacetaldehyde:NADP+ oxidoreductase
   H2O + NADP(+) + 4-hydroxyphenylacetaldehyde -> H+ + NADPH + 4-hydroxyphenylacetate  (mitochondrion)
   Genes: KLMA_10742

297. 4-Hydroxyphenylacetaldehyde:NADP+ oxidoreductase
   H+ + NADPH + 4-hydroxyphenylacetate -> H2O + NADP(+) + 4-hydroxyphenylacetaldehyde  (mitochondrion)
   Genes: KLMA_10742

298. 4-Hydroxyphenylacetaldehyde:NADP+ oxidoreductase
   H2O + NADP(+) + 4-hydroxyphenylacetaldehyde -> H+ + NADPH + 4-hydroxyphenylacetate  (mitochondrion)
   Genes: KLMA_20672

299. 4-Hydroxyphenylacetaldehyde:NADP+ oxidoreductase
   H+ + NADPH + 4-hydroxyphenylacetate -> H2O + NADP(+) + 4-hydroxyphenylacetaldehyde  (mitochondrion)
   Genes: KLMA_20672

300. 3,4-Dihydroxyphenylacetaldehyde:NADP+ oxidoreductase
   H2O + NADP(+) + 3,4-dihydroxyphenylacetaldehyde -> H+ + NADPH + 3,4-dihydroxyphenylacetate  (mitochondrion)
   Genes: KLMA_20673

301. 3,4-Dihydroxyphenylacetaldehyde:NAD+ oxidoreductase
   H+ + NADH + 3,4-dihydroxyphenylacetate -> H2O + NAD + 3,4-dihydroxyphenylacetaldehyde  (mitochondrion)
   Genes: KLMA_20673

302. 3,4-Dihydroxyphenylacetaldehyde:NAD+ oxidoreductase
   H2O + NAD + 3,4-dihydroxyphenylacetaldehyde -> H+ + NADH + 3,4-dihydroxyphenylacetate  (mitochondrion)
   Genes: KLMA_20673

303. 3,4-Dihydroxyphenylacetaldehyde:NAD+ oxidoreductase
   H+ + NADH + 3,4-dihydroxyphenylacetate -> H2O + NAD + 3,4-dihydroxyphenylacetaldehyde  (mitochondrion)
   Genes: KLMA_50012

304. 3,4-Dihydroxyphenylacetaldehyde:NAD+ oxidoreductase
   H2O + NAD + 3,4-dihydroxyphenylacetaldehyde -> H+ + NADH + 3,4-dihydroxyphenylacetate  (mitochondrion)
   Genes: KLMA_50012

305. 3,4-Dihydroxyphenylacetaldehyde:NAD+ oxidoreductase
   H+ + NADH + 3,4-dihydroxyphenylacetate -> H2O + NAD + 3,4-dihydroxyphenylacetaldehyde  (mitochondrion)
   Genes: KLMA_40404

306. 3,4-Dihydroxyphenylacetaldehyde:NAD+ oxidoreductase
   H2O + NAD + 3,4-dihydroxyphenylacetaldehyde -> H+ + NADH + 3,4-dihydroxyphenylacetate  (mitochondrion)
   Genes: KLMA_40404

307. 3,4-Dihydroxyphenylacetaldehyde:NAD+ oxidoreductase
   H+ + NADH + 3,4-dihydroxyphenylacetate -> H2O + NAD + 3,4-dihydroxyphenylacetaldehyde  (mitochondrion)
   Genes: KLMA_10742

308. 3,4-Dihydroxyphenylacetaldehyde:NAD+ oxidoreductase
   H2O + NAD + 3,4-dihydroxyphenylacetaldehyde -> H+ + NADH + 3,4-dihydroxyphenylacetate  (mitochondrion)
   Genes: KLMA_10742

309. 3,4-Dihydroxyphenylacetaldehyde:NAD+ oxidoreductase
   H+ + NADH + 3,4-dihydroxyphenylacetate -> H2O + NAD + 3,4-dihydroxyphenylacetaldehyde  (mitochondrion)
   Genes: KLMA_20672

310. 3,4-Dihydroxyphenylacetaldehyde:NAD+ oxidoreductase
   H2O + NAD + 3,4-dihydroxyphenylacetaldehyde -> H+ + NADH + 3,4-dihydroxyphenylacetate  (mitochondrion)
   Genes: KLMA_20672

311. 3,4-Dihydroxyphenylacetaldehyde:NADP+ oxidoreductase
   H+ + NADPH + 3,4-dihydroxyphenylacetate -> H2O + NADP(+) + 3,4-dihydroxyphenylacetaldehyde  (mitochondrion)
   Genes: KLMA_20673

312. 3,4-Dihydroxyphenylacetaldehyde:NADP+ oxidoreductase
   H2O + NADP(+) + 3,4-dihydroxyphenylacetaldehyde -> H+ + NADPH + 3,4-dihydroxyphenylacetate  (mitochondrion)
   Genes: KLMA_50012

313. 3,4-Dihydroxyphenylacetaldehyde:NADP+ oxidoreductase
   H+ + NADPH + 3,4-dihydroxyphenylacetate -> H2O + NADP(+) + 3,4-dihydroxyphenylacetaldehyde  (mitochondrion)
   Genes: KLMA_50012

314. 3,4-Dihydroxyphenylacetaldehyde:NADP+ oxidoreductase
   H2O + NADP(+) + 3,4-dihydroxyphenylacetaldehyde -> H+ + NADPH + 3,4-dihydroxyphenylacetate  (mitochondrion)
   Genes: KLMA_40404

315. 3,4-Dihydroxyphenylacetaldehyde:NADP+ oxidoreductase
   H+ + NADPH + 3,4-dihydroxyphenylacetate -> H2O + NADP(+) + 3,4-dihydroxyphenylacetaldehyde  (mitochondrion)
   Genes: KLMA_40404

316. 3,4-Dihydroxyphenylacetaldehyde:NADP+ oxidoreductase
   H2O + NADP(+) + 3,4-dihydroxyphenylacetaldehyde -> H+ + NADPH + 3,4-dihydroxyphenylacetate  (mitochondrion)
   Genes: KLMA_10742

317. 3,4-Dihydroxyphenylacetaldehyde:NADP+ oxidoreductase
   H+ + NADPH + 3,4-dihydroxyphenylacetate -> H2O + NADP(+) + 3,4-dihydroxyphenylacetaldehyde  (mitochondrion)
   Genes: KLMA_10742

318. 3,4-Dihydroxyphenylacetaldehyde:NADP+ oxidoreductase
   H2O + NADP(+) + 3,4-dihydroxyphenylacetaldehyde -> H+ + NADPH + 3,4-dihydroxyphenylacetate  (mitochondrion)
   Genes: KLMA_20672

319. 3,4-Dihydroxyphenylacetaldehyde:NADP+ oxidoreductase
   H+ + NADPH + 3,4-dihydroxyphenylacetate -> H2O + NADP(+) + 3,4-dihydroxyphenylacetaldehyde  (mitochondrion)
   Genes: KLMA_20672

320. 3,4-Dihydroxymandelaldehyde:NADP+ oxidoreductase
   H2O + NADP(+) + 3,4-dihydroxymandelaldehyde -> H+ + NADPH + 3,4-dihydroxymandelate  (mitochondrion)
   Genes: KLMA_20673

321. 3,4-Dihydroxymandelaldehyde:NAD+ oxidoreductase
   H+ + NADH + 3,4-dihydroxymandelate -> H2O + NAD + 3,4-dihydroxymandelaldehyde  (mitochondrion)
   Genes: KLMA_20673

322. 3,4-Dihydroxymandelaldehyde:NAD+ oxidoreductase
   H2O + NAD + 3,4-dihydroxymandelaldehyde -> H+ + NADH + 3,4-dihydroxymandelate  (mitochondrion)
   Genes: KLMA_20673

323. 3,4-Dihydroxymandelaldehyde:NAD+ oxidoreductase
   H+ + NADH + 3,4-dihydroxymandelate -> H2O + NAD + 3,4-dihydroxymandelaldehyde  (mitochondrion)
   Genes: KLMA_50012

324. 3,4-Dihydroxymandelaldehyde:NAD+ oxidoreductase
   H2O + NAD + 3,4-dihydroxymandelaldehyde -> H+ + NADH + 3,4-dihydroxymandelate  (mitochondrion)
   Genes: KLMA_50012

325. 3,4-Dihydroxymandelaldehyde:NAD+ oxidoreductase
   H+ + NADH + 3,4-dihydroxymandelate -> H2O + NAD + 3,4-dihydroxymandelaldehyde  (mitochondrion)
   Genes: KLMA_40404

326. 3,4-Dihydroxymandelaldehyde:NAD+ oxidoreductase
   H2O + NAD + 3,4-dihydroxymandelaldehyde -> H+ + NADH + 3,4-dihydroxymandelate  (mitochondrion)
   Genes: KLMA_40404

327. 3,4-Dihydroxymandelaldehyde:NAD+ oxidoreductase
   H+ + NADH + 3,4-dihydroxymandelate -> H2O + NAD + 3,4-dihydroxymandelaldehyde  (mitochondrion)
   Genes: KLMA_10742

328. 3,4-Dihydroxymandelaldehyde:NAD+ oxidoreductase
   H2O + NAD + 3,4-dihydroxymandelaldehyde -> H+ + NADH + 3,4-dihydroxymandelate  (mitochondrion)
   Genes: KLMA_10742

329. 3,4-Dihydroxymandelaldehyde:NAD+ oxidoreductase
   H+ + NADH + 3,4-dihydroxymandelate -> H2O + NAD + 3,4-dihydroxymandelaldehyde  (mitochondrion)
   Genes: KLMA_20672

330. 3,4-Dihydroxymandelaldehyde:NAD+ oxidoreductase
   H2O + NAD + 3,4-dihydroxymandelaldehyde -> H+ + NADH + 3,4-dihydroxymandelate  (mitochondrion)
   Genes: KLMA_20672

331. 3,4-Dihydroxymandelaldehyde:NADP+ oxidoreductase
   H+ + NADPH + 3,4-dihydroxymandelate -> H2O + NADP(+) + 3,4-dihydroxymandelaldehyde  (mitochondrion)
   Genes: KLMA_20673

332. 3,4-Dihydroxymandelaldehyde:NADP+ oxidoreductase
   H2O + NADP(+) + 3,4-dihydroxymandelaldehyde -> H+ + NADPH + 3,4-dihydroxymandelate  (mitochondrion)
   Genes: KLMA_50012

333. 3,4-Dihydroxymandelaldehyde:NADP+ oxidoreductase
   H+ + NADPH + 3,4-dihydroxymandelate -> H2O + NADP(+) + 3,4-dihydroxymandelaldehyde  (mitochondrion)
   Genes: KLMA_50012

334. 3,4-Dihydroxymandelaldehyde:NADP+ oxidoreductase
   H2O + NADP(+) + 3,4-dihydroxymandelaldehyde -> H+ + NADPH + 3,4-dihydroxymandelate  (mitochondrion)
   Genes: KLMA_40404

335. 3,4-Dihydroxymandelaldehyde:NADP+ oxidoreductase
   H+ + NADPH + 3,4-dihydroxymandelate -> H2O + NADP(+) + 3,4-dihydroxymandelaldehyde  (mitochondrion)
   Genes: KLMA_40404

336. 3,4-Dihydroxymandelaldehyde:NADP+ oxidoreductase
   H2O + NADP(+) + 3,4-dihydroxymandelaldehyde -> H+ + NADPH + 3,4-dihydroxymandelate  (mitochondrion)
   Genes: KLMA_10742

337. 3,4-Dihydroxymandelaldehyde:NADP+ oxidoreductase
   H+ + NADPH + 3,4-dihydroxymandelate -> H2O + NADP(+) + 3,4-dihydroxymandelaldehyde  (mitochondrion)
   Genes: KLMA_10742

338. 3,4-Dihydroxymandelaldehyde:NADP+ oxidoreductase
   H2O + NADP(+) + 3,4-dihydroxymandelaldehyde -> H+ + NADPH + 3,4-dihydroxymandelate  (mitochondrion)
   Genes: KLMA_20672

339. 3,4-Dihydroxymandelaldehyde:NADP+ oxidoreductase
   H+ + NADPH + 3,4-dihydroxymandelate -> H2O + NADP(+) + 3,4-dihydroxymandelaldehyde  (mitochondrion)
   Genes: KLMA_20672

340. 3-Methoxy-4-hydroxyphenylacetaldehyde:NADP+ oxidoreductase
   H2O + NADP(+) + 3-methoxy-4-hydroxyphenylacetaldehyde -> H+ + NADPH + homovanillate  (mitochondrion)
   Genes: KLMA_20673

341. 3-Methoxy-4-hydroxyphenylacetaldehyde:NAD+ oxidoreductase
   H+ + NADH + homovanillate -> H2O + NAD + 3-methoxy-4-hydroxyphenylacetaldehyde  (mitochondrion)
   Genes: KLMA_20673

342. 3-Methoxy-4-hydroxyphenylacetaldehyde:NAD+ oxidoreductase
   H2O + NAD + 3-methoxy-4-hydroxyphenylacetaldehyde -> H+ + NADH + homovanillate  (mitochondrion)
   Genes: KLMA_20673

343. 3-Methoxy-4-hydroxyphenylacetaldehyde:NAD+ oxidoreductase
   H+ + NADH + homovanillate -> H2O + NAD + 3-methoxy-4-hydroxyphenylacetaldehyde  (mitochondrion)
   Genes: KLMA_50012

344. 3-Methoxy-4-hydroxyphenylacetaldehyde:NAD+ oxidoreductase
   H2O + NAD + 3-methoxy-4-hydroxyphenylacetaldehyde -> H+ + NADH + homovanillate  (mitochondrion)
   Genes: KLMA_50012

345. 3-Methoxy-4-hydroxyphenylacetaldehyde:NAD+ oxidoreductase
   H+ + NADH + homovanillate -> H2O + NAD + 3-methoxy-4-hydroxyphenylacetaldehyde  (mitochondrion)
   Genes: KLMA_40404

346. 3-Methoxy-4-hydroxyphenylacetaldehyde:NAD+ oxidoreductase
   H2O + NAD + 3-methoxy-4-hydroxyphenylacetaldehyde -> H+ + NADH + homovanillate  (mitochondrion)
   Genes: KLMA_40404

347. 3-Methoxy-4-hydroxyphenylacetaldehyde:NAD+ oxidoreductase
   H+ + NADH + homovanillate -> H2O + NAD + 3-methoxy-4-hydroxyphenylacetaldehyde  (mitochondrion)
   Genes: KLMA_10742

348. 3-Methoxy-4-hydroxyphenylacetaldehyde:NAD+ oxidoreductase
   H2O + NAD + 3-methoxy-4-hydroxyphenylacetaldehyde -> H+ + NADH + homovanillate  (mitochondrion)
   Genes: KLMA_10742

349. 3-Methoxy-4-hydroxyphenylacetaldehyde:NAD+ oxidoreductase
   H+ + NADH + homovanillate -> H2O + NAD + 3-methoxy-4-hydroxyphenylacetaldehyde  (mitochondrion)
   Genes: KLMA_20672

350. 3-Methoxy-4-hydroxyphenylacetaldehyde:NAD+ oxidoreductase
   H2O + NAD + 3-methoxy-4-hydroxyphenylacetaldehyde -> H+ + NADH + homovanillate  (mitochondrion)
   Genes: KLMA_20672

351. 3-Methoxy-4-hydroxyphenylacetaldehyde:NADP+ oxidoreductase
   H+ + NADPH + homovanillate -> H2O + NADP(+) + 3-methoxy-4-hydroxyphenylacetaldehyde  (mitochondrion)
   Genes: KLMA_20673

352. 3-Methoxy-4-hydroxyphenylacetaldehyde:NADP+ oxidoreductase
   H2O + NADP(+) + 3-methoxy-4-hydroxyphenylacetaldehyde -> H+ + NADPH + homovanillate  (mitochondrion)
   Genes: KLMA_50012

353. 3-Methoxy-4-hydroxyphenylacetaldehyde:NADP+ oxidoreductase
   H+ + NADPH + homovanillate -> H2O + NADP(+) + 3-methoxy-4-hydroxyphenylacetaldehyde  (mitochondrion)
   Genes: KLMA_50012

354. 3-Methoxy-4-hydroxyphenylacetaldehyde:NADP+ oxidoreductase
   H2O + NADP(+) + 3-methoxy-4-hydroxyphenylacetaldehyde -> H+ + NADPH + homovanillate  (mitochondrion)
   Genes: KLMA_40404

355. 3-Methoxy-4-hydroxyphenylacetaldehyde:NADP+ oxidoreductase
   H+ + NADPH + homovanillate -> H2O + NADP(+) + 3-methoxy-4-hydroxyphenylacetaldehyde  (mitochondrion)
   Genes: KLMA_40404

356. 3-Methoxy-4-hydroxyphenylacetaldehyde:NADP+ oxidoreductase
   H2O + NADP(+) + 3-methoxy-4-hydroxyphenylacetaldehyde -> H+ + NADPH + homovanillate  (mitochondrion)
   Genes: KLMA_10742

357. 3-Methoxy-4-hydroxyphenylacetaldehyde:NADP+ oxidoreductase
   H+ + NADPH + homovanillate -> H2O + NADP(+) + 3-methoxy-4-hydroxyphenylacetaldehyde  (mitochondrion)
   Genes: KLMA_10742

358. 3-Methoxy-4-hydroxyphenylacetaldehyde:NADP+ oxidoreductase
   H2O + NADP(+) + 3-methoxy-4-hydroxyphenylacetaldehyde -> H+ + NADPH + homovanillate  (mitochondrion)
   Genes: KLMA_20672

359. 3-Methoxy-4-hydroxyphenylacetaldehyde:NADP+ oxidoreductase
   H+ + NADPH + homovanillate -> H2O + NADP(+) + 3-methoxy-4-hydroxyphenylacetaldehyde  (mitochondrion)
   Genes: KLMA_20672

360. 3-Methoxy-4-hydroxyphenylglycolaldehyde:NADP+ oxidoreductase
   H2O + NADP(+) + 3-methoxy-4-hydroxyphenylglycolaldehyde -> H+ + NADPH + 3-methoxy-4-hydroxymandelate  (mitochondrion)
   Genes: KLMA_20673

361. 3-Methoxy-4-hydroxyphenylglycolaldehyde:NAD+ oxidoreductase
   H+ + NADH + 3-methoxy-4-hydroxymandelate -> H2O + NAD + 3-methoxy-4-hydroxyphenylglycolaldehyde  (mitochondrion)
   Genes: KLMA_20673

362. 3-Methoxy-4-hydroxyphenylglycolaldehyde:NAD+ oxidoreductase
   H2O + NAD + 3-methoxy-4-hydroxyphenylglycolaldehyde -> H+ + NADH + 3-methoxy-4-hydroxymandelate  (mitochondrion)
   Genes: KLMA_20673

363. 3-Methoxy-4-hydroxyphenylglycolaldehyde:NAD+ oxidoreductase
   H+ + NADH + 3-methoxy-4-hydroxymandelate -> H2O + NAD + 3-methoxy-4-hydroxyphenylglycolaldehyde  (mitochondrion)
   Genes: KLMA_50012

364. 3-Methoxy-4-hydroxyphenylglycolaldehyde:NAD+ oxidoreductase
   H2O + NAD + 3-methoxy-4-hydroxyphenylglycolaldehyde -> H+ + NADH + 3-methoxy-4-hydroxymandelate  (mitochondrion)
   Genes: KLMA_50012

365. 3-Methoxy-4-hydroxyphenylglycolaldehyde:NAD+ oxidoreductase
   H+ + NADH + 3-methoxy-4-hydroxymandelate -> H2O + NAD + 3-methoxy-4-hydroxyphenylglycolaldehyde  (mitochondrion)
   Genes: KLMA_40404

366. 3-Methoxy-4-hydroxyphenylglycolaldehyde:NAD+ oxidoreductase
   H2O + NAD + 3-methoxy-4-hydroxyphenylglycolaldehyde -> H+ + NADH + 3-methoxy-4-hydroxymandelate  (mitochondrion)
   Genes: KLMA_40404

367. 3-Methoxy-4-hydroxyphenylglycolaldehyde:NAD+ oxidoreductase
   H+ + NADH + 3-methoxy-4-hydroxymandelate -> H2O + NAD + 3-methoxy-4-hydroxyphenylglycolaldehyde  (mitochondrion)
   Genes: KLMA_10742

368. 3-Methoxy-4-hydroxyphenylglycolaldehyde:NAD+ oxidoreductase
   H2O + NAD + 3-methoxy-4-hydroxyphenylglycolaldehyde -> H+ + NADH + 3-methoxy-4-hydroxymandelate  (mitochondrion)
   Genes: KLMA_10742

369. 3-Methoxy-4-hydroxyphenylglycolaldehyde:NAD+ oxidoreductase
   H+ + NADH + 3-methoxy-4-hydroxymandelate -> H2O + NAD + 3-methoxy-4-hydroxyphenylglycolaldehyde  (mitochondrion)
   Genes: KLMA_20672

370. 3-Methoxy-4-hydroxyphenylglycolaldehyde:NAD+ oxidoreductase
   H2O + NAD + 3-methoxy-4-hydroxyphenylglycolaldehyde -> H+ + NADH + 3-methoxy-4-hydroxymandelate  (mitochondrion)
   Genes: KLMA_20672

371. 3-Methoxy-4-hydroxyphenylglycolaldehyde:NADP+ oxidoreductase
   H+ + NADPH + 3-methoxy-4-hydroxymandelate -> H2O + NADP(+) + 3-methoxy-4-hydroxyphenylglycolaldehyde  (mitochondrion)
   Genes: KLMA_20673

372. 3-Methoxy-4-hydroxyphenylglycolaldehyde:NADP+ oxidoreductase
   H2O + NADP(+) + 3-methoxy-4-hydroxyphenylglycolaldehyde -> H+ + NADPH + 3-methoxy-4-hydroxymandelate  (mitochondrion)
   Genes: KLMA_50012

373. 3-Methoxy-4-hydroxyphenylglycolaldehyde:NADP+ oxidoreductase
   H+ + NADPH + 3-methoxy-4-hydroxymandelate -> H2O + NADP(+) + 3-methoxy-4-hydroxyphenylglycolaldehyde  (mitochondrion)
   Genes: KLMA_50012

374. 3-Methoxy-4-hydroxyphenylglycolaldehyde:NADP+ oxidoreductase
   H2O + NADP(+) + 3-methoxy-4-hydroxyphenylglycolaldehyde -> H+ + NADPH + 3-methoxy-4-hydroxymandelate  (mitochondrion)
   Genes: KLMA_40404

375. 3-Methoxy-4-hydroxyphenylglycolaldehyde:NADP+ oxidoreductase
   H+ + NADPH + 3-methoxy-4-hydroxymandelate -> H2O + NADP(+) + 3-methoxy-4-hydroxyphenylglycolaldehyde  (mitochondrion)
   Genes: KLMA_40404

376. 3-Methoxy-4-hydroxyphenylglycolaldehyde:NADP+ oxidoreductase
   H2O + NADP(+) + 3-methoxy-4-hydroxyphenylglycolaldehyde -> H+ + NADPH + 3-methoxy-4-hydroxymandelate  (mitochondrion)
   Genes: KLMA_10742

377. 3-Methoxy-4-hydroxyphenylglycolaldehyde:NADP+ oxidoreductase
   H+ + NADPH + 3-methoxy-4-hydroxymandelate -> H2O + NADP(+) + 3-methoxy-4-hydroxyphenylglycolaldehyde  (mitochondrion)
   Genes: KLMA_10742

378. 3-Methoxy-4-hydroxyphenylglycolaldehyde:NADP+ oxidoreductase
   H2O + NADP(+) + 3-methoxy-4-hydroxyphenylglycolaldehyde -> H+ + NADPH + 3-methoxy-4-hydroxymandelate  (mitochondrion)
   Genes: KLMA_20672

379. 3-Methoxy-4-hydroxyphenylglycolaldehyde:NADP+ oxidoreductase
   H+ + NADPH + 3-methoxy-4-hydroxymandelate -> H2O + NADP(+) + 3-methoxy-4-hydroxyphenylglycolaldehyde  (mitochondrion)
   Genes: KLMA_20672

380. Aldehyde:NADP+ oxidoreductase
   H2O + NADP(+) + phenylacetaldehyde -> 2 H+ + NADPH + phenylacetic acid  (mitochondrion)
   Genes: KLMA_20673

381. Phenylacetaldehyde:NAD+ oxidoreductase
   2 H+ + NADH + phenylacetic acid -> H2O + NAD + phenylacetaldehyde  (mitochondrion)
   Genes: KLMA_20673

382. Phenylacetaldehyde:NAD+ oxidoreductase
   H2O + NAD + phenylacetaldehyde -> 2 H+ + NADH + phenylacetic acid  (mitochondrion)
   Genes: KLMA_20673

383. Phenylacetaldehyde:NAD+ oxidoreductase
   2 H+ + NADH + phenylacetic acid -> H2O + NAD + phenylacetaldehyde  (mitochondrion)
   Genes: KLMA_50012

384. Phenylacetaldehyde:NAD+ oxidoreductase
   H2O + NAD + phenylacetaldehyde -> 2 H+ + NADH + phenylacetic acid  (mitochondrion)
   Genes: KLMA_50012

385. Phenylacetaldehyde:NAD+ oxidoreductase
   2 H+ + NADH + phenylacetic acid -> H2O + NAD + phenylacetaldehyde  (mitochondrion)
   Genes: KLMA_40404

386. Phenylacetaldehyde:NAD+ oxidoreductase
   H2O + NAD + phenylacetaldehyde -> 2 H+ + NADH + phenylacetic acid  (mitochondrion)
   Genes: KLMA_40404

387. Phenylacetaldehyde:NAD+ oxidoreductase
   2 H+ + NADH + phenylacetic acid -> H2O + NAD + phenylacetaldehyde  (mitochondrion)
   Genes: KLMA_10742

388. Phenylacetaldehyde:NAD+ oxidoreductase
   H2O + NAD + phenylacetaldehyde -> 2 H+ + NADH + phenylacetic acid  (mitochondrion)
   Genes: KLMA_10742

389. Phenylacetaldehyde:NAD+ oxidoreductase
   2 H+ + NADH + phenylacetic acid -> H2O + NAD + phenylacetaldehyde  (mitochondrion)
   Genes: KLMA_20672

390. Phenylacetaldehyde:NAD+ oxidoreductase
   H2O + NAD + phenylacetaldehyde -> 2 H+ + NADH + phenylacetic acid  (mitochondrion)
   Genes: KLMA_20672

391. Aldehyde:NADP+ oxidoreductase
   2 H+ + NADPH + phenylacetic acid -> H2O + NADP(+) + phenylacetaldehyde  (mitochondrion)
   Genes: KLMA_20673

392. Aldehyde:NADP+ oxidoreductase
   H2O + NADP(+) + phenylacetaldehyde -> 2 H+ + NADPH + phenylacetic acid  (mitochondrion)
   Genes: KLMA_50012

393. Aldehyde:NADP+ oxidoreductase
   2 H+ + NADPH + phenylacetic acid -> H2O + NADP(+) + phenylacetaldehyde  (mitochondrion)
   Genes: KLMA_50012

394. Aldehyde:NADP+ oxidoreductase
   H2O + NADP(+) + phenylacetaldehyde -> 2 H+ + NADPH + phenylacetic acid  (mitochondrion)
   Genes: KLMA_40404

395. Aldehyde:NADP+ oxidoreductase
   2 H+ + NADPH + phenylacetic acid -> H2O + NADP(+) + phenylacetaldehyde  (mitochondrion)
   Genes: KLMA_40404

396. Aldehyde:NADP+ oxidoreductase
   H2O + NADP(+) + phenylacetaldehyde -> 2 H+ + NADPH + phenylacetic acid  (mitochondrion)
   Genes: KLMA_10742

397. Aldehyde:NADP+ oxidoreductase
   2 H+ + NADPH + phenylacetic acid -> H2O + NADP(+) + phenylacetaldehyde  (mitochondrion)
   Genes: KLMA_10742

398. Aldehyde:NADP+ oxidoreductase
   H2O + NADP(+) + phenylacetaldehyde -> 2 H+ + NADPH + phenylacetic acid  (mitochondrion)
   Genes: KLMA_20672

399. Aldehyde:NADP+ oxidoreductase
   2 H+ + NADPH + phenylacetic acid -> H2O + NADP(+) + phenylacetaldehyde  (mitochondrion)
   Genes: KLMA_20672

400. glutathione:NADP+ oxidoreductase
   NADP(+) + 2 glutathione -> H+ + NADPH + glutathione disulfide  (mitochondrion)
   Genes: KLMA_10787

401. glutathione:NADP+ oxidoreductase
   H+ + NADPH + glutathione disulfide -> NADP(+) + 2 glutathione  (mitochondrion)
   Genes: KLMA_10787

402. (R)-S-Lactoylglutathione hydrolase
   H+ + (R)-lactate + glutathione -> H2O + (R)-S-lactoylglutathione  (mitochondrion)
   Genes: KLMA_30243

403. (R)-S-Lactoylglutathione methylglyoxal-lyase (isomerizing)
   (R)-S-lactoylglutathione -> glutathione + methylglyoxal  (mitochondrion)
   Genes: KLMA_60462

404. glutathione:NAD+ oxidoreductase
   NAD + 2 glutathione -> H+ + NADH + glutathione disulfide  (mitochondrion)
   Genes: KLMA_10787

405. glutathione:NAD+ oxidoreductase
   H+ + NADH + glutathione disulfide -> NAD + 2 glutathione  (mitochondrion)
   Genes: KLMA_10787

406. (S)-Lactaldehyde:NADP+ oxidoreductase
   H+ + NADPH + methylglyoxal -> NADP(+) + (S)-lactaldehyde  (mitochondrion)
   Genes: KLMA_60481

407. Isocitrate:NADP+ oxidoreductase (decarboxylating)
   NADP(+) + isocitrate -> CO2 + NADPH + 2-oxoglutarate  (mitochondrion)
   Genes: KLMA_40470

408. Isocitrate:NADP+ oxidoreductase (decarboxylating)
   NADP(+) + isocitrate -> CO2 + NADPH + 2-oxoglutarate  (mitochondrion)
   Genes: KLMA_30149

409. carboxyphosphamide:NADP+ oxidoreductase
   H2O + NADP(+) + aldophosphamide -> H+ + NADPH + carboxyphosphamide  (mitochondrion)
   Genes: KLMA_20673

410. carboxyphosphamide:NAD+ oxidoreductase
   H+ + NADH + carboxyphosphamide -> H2O + NAD + aldophosphamide  (mitochondrion)
   Genes: KLMA_20673

411. carboxyphosphamide:NAD+ oxidoreductase
   H2O + NAD + aldophosphamide -> H+ + NADH + carboxyphosphamide  (mitochondrion)
   Genes: KLMA_20673

412. carboxyphosphamide:NAD+ oxidoreductase
   H+ + NADH + carboxyphosphamide -> H2O + NAD + aldophosphamide  (mitochondrion)
   Genes: KLMA_50012

413. carboxyphosphamide:NAD+ oxidoreductase
   H2O + NAD + aldophosphamide -> H+ + NADH + carboxyphosphamide  (mitochondrion)
   Genes: KLMA_50012

414. carboxyphosphamide:NAD+ oxidoreductase
   H+ + NADH + carboxyphosphamide -> H2O + NAD + aldophosphamide  (mitochondrion)
   Genes: KLMA_40404

415. carboxyphosphamide:NAD+ oxidoreductase
   H2O + NAD + aldophosphamide -> H+ + NADH + carboxyphosphamide  (mitochondrion)
   Genes: KLMA_40404

416. carboxyphosphamide:NAD+ oxidoreductase
   H+ + NADH + carboxyphosphamide -> H2O + NAD + aldophosphamide  (mitochondrion)
   Genes: KLMA_10742

417. carboxyphosphamide:NAD+ oxidoreductase
   H2O + NAD + aldophosphamide -> H+ + NADH + carboxyphosphamide  (mitochondrion)
   Genes: KLMA_10742

418. carboxyphosphamide:NAD+ oxidoreductase
   H+ + NADH + carboxyphosphamide -> H2O + NAD + aldophosphamide  (mitochondrion)
   Genes: KLMA_20672

419. carboxyphosphamide:NAD+ oxidoreductase
   H2O + NAD + aldophosphamide -> H+ + NADH + carboxyphosphamide  (mitochondrion)
   Genes: KLMA_20672

420. carboxyphosphamide:NADP+ oxidoreductase
   H+ + NADPH + carboxyphosphamide -> H2O + NADP(+) + aldophosphamide  (mitochondrion)
   Genes: KLMA_20673

421. carboxyphosphamide:NADP+ oxidoreductase
   H2O + NADP(+) + aldophosphamide -> H+ + NADPH + carboxyphosphamide  (mitochondrion)
   Genes: KLMA_50012

422. carboxyphosphamide:NADP+ oxidoreductase
   H+ + NADPH + carboxyphosphamide -> H2O + NADP(+) + aldophosphamide  (mitochondrion)
   Genes: KLMA_50012

423. carboxyphosphamide:NADP+ oxidoreductase
   H2O + NADP(+) + aldophosphamide -> H+ + NADPH + carboxyphosphamide  (mitochondrion)
   Genes: KLMA_40404

424. carboxyphosphamide:NADP+ oxidoreductase
   H+ + NADPH + carboxyphosphamide -> H2O + NADP(+) + aldophosphamide  (mitochondrion)
   Genes: KLMA_40404

425. carboxyphosphamide:NADP+ oxidoreductase
   H2O + NADP(+) + aldophosphamide -> H+ + NADPH + carboxyphosphamide  (mitochondrion)
   Genes: KLMA_10742

426. carboxyphosphamide:NADP+ oxidoreductase
   H+ + NADPH + carboxyphosphamide -> H2O + NADP(+) + aldophosphamide  (mitochondrion)
   Genes: KLMA_10742

427. carboxyphosphamide:NADP+ oxidoreductase
   H2O + NADP(+) + aldophosphamide -> H+ + NADPH + carboxyphosphamide  (mitochondrion)
   Genes: KLMA_20672

428. carboxyphosphamide:NADP+ oxidoreductase
   H+ + NADPH + carboxyphosphamide -> H2O + NADP(+) + aldophosphamide  (mitochondrion)
   Genes: KLMA_20672

429. S-(hydroxymethyl)glutathione:NADP+ oxidoreductase
   NADP(+) + S-(hydroxymethyl)glutathione -> NADPH + S-formylglutathione  (mitochondrion)
   Genes: KLMA_50315

430. S-(hydroxymethyl)glutathione dehydrogenase
   NADH + S-formylglutathione -> NAD + S-(hydroxymethyl)glutathione  (mitochondrion)
   Genes: KLMA_50315

431. S-(hydroxymethyl)glutathione dehydrogenase
   NAD + S-(hydroxymethyl)glutathione -> NADH + S-formylglutathione  (mitochondrion)
   Genes: KLMA_50315

432. S-(hydroxymethyl)glutathione dehydrogenase
   NADH + S-formylglutathione -> NAD + S-(hydroxymethyl)glutathione  (mitochondrion)
   Genes: KLMA_40624